Anaplerotic Reactions in an organism or community that the file does not name
Subsystem of model_An gapfilled from CarveMe reactions (pramotec/GSMN_chlamy), a genome-scale metabolic model of an organism or community that the file does not name. It holds 4 reactions.
The model file names no subsystems; reactions are grouped by the subsystem or pathway that their identifiers have in BiGG, VMH, KEGG or MetaCyc, so a group may be only a fragment of its pathway.

- Isocitrate -> Glyoxylate + Succinate in the mitochondria. Isocitrate lyase (EC 4.1.3.1), no gene assigned.
- H2O + Diphosphate -> H+ + 2 Phosphate in the cytosol. Inorganic diphosphatase (EC 3.6.1.1), no gene assigned.
- CO2 + H2O + Phosphoenolpyruvate -> H+ + Oxaloacetate + Phosphate in the cytosol. phosphoenolpyruvate carboxylase (EC 4.1.1.31), no gene assigned.
- ATP + Oxaloacetate -> ADP + CO2 + Phosphoenolpyruvate in the cytosol. phosphoenolpyruvate carboxykinase (EC 4.1.1.49), no gene assigned.